Alanine and Aspartate Metabolism in Saccharomyces cerevisiae S288C
Subsystem of Results_151006_Anaerobic_0.25_iMM904_NADcorrected_1127_FTHFLm_g_m_n_c (tlawrence3/Tasmanian-Devil), a genome-scale metabolic model of Saccharomyces cerevisiae S288C. It holds 5 reactions and 7 genes.
The model file names no subsystems; reactions are grouped by the subsystem or pathway that their identifiers have in BiGG, VMH, KEGG or MetaCyc, so a group may be only a fragment of its pathway.

1. R_ASADi
   4 Phospho L aspartate → L Aspartate 4 semialdehyde  (cytosol)
   Genes: HOM2 [YDR158W]

2. R_ARGSSr
   L_Aspartate + L_Citrulline ⇌ N omega L Arginino succinate  (cytosol)
   Genes: ARG1 [YOL058W]

3. L-asparaginase (R_ASNN), EC 3.5.1.1, 3.5.1.38, 3.5.5.4
   L_Asparagine → L_Aspartate  (cytosol)
   Genes: ASP1 [YDR321W]

4. Asparagine synthase (glutamine-hydrolysing) (R_ASNS1), EC 6.3.5.4
   L_Aspartate + L_Glutamine → L_Asparagine + L_Glutamate  (cytosol)
   Genes: YML096W or ASN2 [YGR124W] or ASN1 [YPR145W]

5. Aspartate transaminase (R_ASPTA), EC 2.6.1.1
   2_Oxoglutarate + L_Aspartate ⇌ L_Glutamate + Oxaloacetate  (cytosol)
   Genes: AAT2 [YLR027C]